The Consensus Genome-Scale Metabolic Model of Yeast (vttresearch/Comp2GPR): Phenylalanine metabolism
Organism: Saccharomyces cerevisiae S288C
9 reactions and 13 genes.

reaction | equation | compartment | EC | gene rule | PMID
r_0170: aldehyde dehydrogenase (2-phenylethanol, NAD) | H+ + NADH + phenylacetaldehyde -> 2-phenylethanol + NAD | mitochondrion | 1.1.1.1 | ADH4 or ADH3 | 12499363
r_0854: phenylpyruvate decarboxylase | H+ + keto-phenylpyruvate -> carbon dioxide + phenylacetaldehyde | cytoplasm | 4.1.1.43 | ARO10 | 12902239
r_0169: aldehyde dehydrogenase (2-phenylethanol, NAD) | H+ + NADH + phenylacetaldehyde -> 2-phenylethanol + NAD | cytoplasm | 1.1.1.-, 1.1.1.1, 1.1.1.284 | ADH5 or SFA1 or ADH1 | 12702265
r_0171: aldehyde dehydrogenase (2-phenylethanol, NADP) | H+ + NADPH + phenylacetaldehyde -> 2-phenylethanol + NADP(+) | cytoplasm | 1.1.1.2 | ADH7 or ADH6 | 11742541, 12423374
r_0185: aldehyde dehydrogenase (phenylacetaldehyde, NAD) | H2O + NAD + phenylacetaldehyde -> 2 H+ + NADH + phenylacetic acid | cytoplasm | 1.2.1.3 | ALD3 or ALD2 | 8801420
r_4227: 2-phenylacetamide amidohydrolase | H2O + 2-Phenylacetamide <-> ammonium + phenylacetic acid | cytoplasm | 3.5.1.4 | AMD2 | -
r_4568: R06790 | H+ + phenylacetic acid -> 4-hydroxyphenyl acetate | cytoplasm | - | - | -
r_4340: D-amino-acid N-acetyltransferase HPA3 (DNT) (EC 2.3.1.36) (EC 2.3.1.48) (Histone and other protein acetyltransferase 3) | acetyl-CoA + [protein]-L-lysine <-> coenzyme A + H+ + [protein]-N(6)-acetyl-L-lysine | cytoplasm | 2.3.1.36, 2.3.1.48 | HPA3 | -
r_4751: D-phenylalanine N-acetyltransferase | acetyl-CoA + D-phenylalanine -> coenzyme A + N-acetyl-D-phenylalanine | cytoplasm | 2.3.1.36 | HPA3 or HPA2 | -

Genes: ADH5, SFA1, ADH1, ADH4, ADH3, ADH7, ADH6, ALD3, ALD2, ARO10, AMD2, HPA3, HPA2